GTP Degradation and Molybdenum Cofactor Biosynthesis (SMP0465226)

Organism: Mesorhizobium loti MAFF303099
Category: Metabolite Pathway / Metabolic
Propagated by homology from SMP0001902

Summary
GTP, produced in the nucleotide de novo biosyntheis pathway, interacts with a water molecule through a GTP cyclohydrolase resulting in a formate, hydrogen ion and a 7,8-dihydroneopterin 3'-triphosphate. The latter compound interacts with a water molecule through a dihydroneopterin triphosphate pyrophosphohydrolase resulting in the release of a pyrophosphate, a hydrogen ion and a 7,8-dihydroneopterin 3'-phosphate. The latter compound interacts with water spontaneously resulting in the release of a phosphate and a 7,8 dihydroneopterin. The latter compound interacts with a dihydroneopterin aldolase resulting in the release of a glycolaldehyde and a 6-hydroxymethyl-7,8-dihydropterin. This compound then is then diphosphorylated by reacting with a ATP driven 6-hydroxymethyl-7,8-dihydropterin pyrophosphokinase resulting in the release of a hydrogen ion, an AMP and 6-hydroxymethyl-7,8-dihydropterin diphosphate. GTP interacts with a cyclic pyranopterin monophosphate synthase resulting in the release of a diphosphate and a cyclic pyranopterin phosphate. The latter compound interacts with a thiocarboxylated small subunit of molybdopterin synthase (a protein) and a water molecule through a molybdopterin synthase resulting in the release of 4 hydrogen ions, 2 small subunits of molybdopterin synthase and a molybdopterin. The molybdopterin interacts with an ATP and a hydrogen ion through a molybdopterin adenylyltransferase resulting in the release of a diphosphate and a molybdopterin adenine dinucleotide. The latter compound is then metabolized by a hydrogen ion and a molybdate through a molybdopterin molybdenumtransferase resulting in the release of an AMP, a water molecule and a molybdopterin cofactor. The molybdopterin cofactor can procede to the guanylyl molybdenum cofactor biosynthesis pathway or it can be metabolized into a cytidylyl molybdenum cofactor by interacting with a CTP and a hydrogen ion through a molybdenym cofactor cytidylyltransferase resulting in the release of a pyrophosphate and a cytidyllyl molybdenum cofactor